One subsystem of Pseudomonas_SEED_model (Devlin-Moyer/macaw), a genome-scale metabolic model of Pseudomonas putida KT2440: 11 reactions and 19 genes.
The model file names no subsystems; reactions are grouped by the subsystem or pathway that their identifiers have in BiGG, VMH, KEGG or MetaCyc, so a group may be only a fragment of its pathway.

1. 2-phenylacetamide amidohydrolase, EC 3.5.1.4
   H2O + H+ + 2-Phenylacetamide <-> NH3 + PACT  (cytosol_0)
   Genes: PP_4463 or PP_3846 or PP_0382 or PP_0859

2. Phenylacetate:CoA ligase, EC 6.2.1.30
   ATP + CoA + PACT -> PPi + AMP + 2 H+ + Phenylacetyl-CoA  (cytosol_0)
   Genes: PP_3356

3. L Phenylalanine tetrahydrobiopterin oxygen oxidoreductase 4 hydroxylating, EC 1.14.16.1
   O2 + L-Phenylalanine + Tetrahydrobiopterin -> H2O + L-Tyrosine + Dihydrobiopterin  (cytosol_0)
   Genes: PP_4490

4. L phenylalanine carboxy lyase phenylethylamine forming, EC 4.1.1.28, 4.1.1.53
   L-Phenylalanine + H+ -> CO2 + Phenethylamine  (cytosol_0)
   Genes: PP_2552 or PP_1505

5. Phenethylamine:oxygen oxidoreductase (deaminating), EC 1.4.3.21, 1.4.3.4, 1.4.3.6
   H2O + O2 + Phenethylamine <-> NH3 + H2O2 + alpha-Tolualdehyde  (cytosol_0)
   Genes: PP_4155

6. (S)-3-hydroxyacyl-CoA:NAD+ oxidoreductase, EC 1.1.1.157, 1.1.1.35
   NAD + 4 H+ + (3S)-3-Hydroxyadipyl-CoA <-> NADH + 3-Oxoadipyl-CoA  (cytosol_0)
   Genes: (unknown gene and (PP_2136 or PP_2047)) or (PP_2136 or PP_2047)

7. 4 hydroxy 2 oxopentanoate pyruvate lyase acetaldehyde forming, EC 4.1.3.39
   Pyruvate + Acetaldehyde <-> 4-Hydroxy-2-oxovalerate  (cytosol_0)
   Genes: PP_1791 or PP_1791

8. L phenylalanine ammonia lyase trans cinnamate forming, EC 4.3.1.24, 4.3.1.25, 4.3.1.5
   L-Phenylalanine <-> NH3 + (E)-Cinnamate  (cytosol_0)
   Genes: PP_5032

9. 2-oxopent-4-enoate hydratase, EC 4.2.1.80
   H2O + Oxopent-4-enoate -> 4-Hydroxy-2-oxovalerate  (cytosol_0)
   Genes: PP_2652

10. L-Phenylalanine:2-oxoglutarate aminotransferase, EC 2.6.1.1, 2.6.1.5, 2.6.1.57
   2-Oxoglutarate + L-Phenylalanine <-> L-Glutamate + Phenylpyruvate  (cytosol_0)
   Genes: (PP_3590 or PP_1972) or (unknown gene and PP_0967) or PP_1972

11. Phenylpyruvate:oxygen oxidoreductase (hydroxylating,decarboxylating), EC 1.13.11.27
   O2 + Phenylpyruvate -> CO2 + 2-Hydroxyphenylacetate  (cytosol_0)
   Genes: (PP_2554 or PP_3433) or (PP_2554 or PP_3433)

Genes: PP_4155, PP_4463, PP_3846, PP_0382, PP_0859, PP_2554, PP_3433, PP_4490, PP_3356, PP_2552, PP_1505, PP_2136, PP_2047, PP_1791, PP_5032, PP_2652, PP_3590, PP_1972, PP_0967

Subsystem: Phenylalanine metabolism